Arginine and proline metabolism in [Ruminococcus] lactaris
Subsystem of 46228.0 (lanl/friendlyNets), a genome-scale metabolic model of [Ruminococcus] lactaris. It holds 20 reactions and 15 genes.
The model file names no subsystems; reactions are grouped by the subsystem or pathway that their identifiers have in BiGG, VMH, KEGG or MetaCyc, so a group may be only a fragment of its pathway.

1. N2-Acetyl-L-ornithine:2-oxoglutarate aminotransferase, EC 2.6.1.11
   2-Oxoglutarate + N-Acetylornithine <=> 2-Acetamido-5-oxopentanoate + L-Glutamate  (cytosol)
   Genes: WP_005610257.1

2. ATP:L-glutamate 5-phosphotransferase, EC 2.7.2.11
   L-Glutamate + ATP => L-Glutamyl 5-phosphate + ADP  (cytosol)
   Genes: WP_005612033.1

3. L-glutamate-5-semialdehyde:NADP+ 5-oxidoreductase (phosphorylating), EC 1.2.1.41
   NADPH + H+ + L-Glutamyl 5-phosphate => L-Glutamate5-semialdehyde + NADP + Phosphate  (cytosol)
   Genes: WP_226969579.1

4. L-glutamate 5-semialdehyde dehydratase (spontaneous)
   L-Glutamate5-semialdehyde => H2O + H+ + 1-Pyrroline-5-carboxylate  (cytosol)

5. L-Proline:NADP+ 5-oxidoreductase, EC 1.5.1.2
   NADP + L-Proline <=> 1-Pyrroline-5-carboxylate + NADPH + 2 H+  (cytosol)
   Genes: WP_005611660.1

6. L-Proline:NAD+ 5-oxidoreductase, EC 1.5.1.2
   NAD + L-Proline <=> NADH + 2 H+ + 1-Pyrroline-5-carboxylate  (cytosol)
   Genes: WP_005611660.1

7. Acetyl-CoA:L-glutamate N-acetyltransferase, EC 2.3.1.1
   Acetyl-CoA + L-Glutamate => N-Acetyl-L-glutamate + CoA + H+  (cytosol)
   Genes: WP_023922227.1

8. N2-Acetyl-L-ornithine:L-glutamate N-acetyltransferase, EC 2.3.1.35
   N-Acetylornithine + L-Glutamate <=> Ornithine + N-Acetyl-L-glutamate  (cytosol)
   Genes: WP_023922227.1

9. N2-Acetyl-L-ornithine amidohydrolase, EC 3.5.1.14, 3.5.1.16
   H2O + N-Acetylornithine <=> Acetate + Ornithine  (cytosol)
   Genes: WP_023923187.1

10. N-acetyl-L-citrulline amidohydrolase, EC 3.5.1.16
   N-Acetyl-L-citrulline + H2O <=> Acetate + Citrulline  (cytosol)
   Genes: WP_023923187.1

11. Carbamoyl-phosphate:L-ornithine carbamoyltransferase, EC 2.1.3.3
   Ornithine + Carbamoylphosphate => Phosphate + H+ + Citrulline  (cytosol)
   Genes: WP_270187627.1

12. ATP:N-acetyl-L-glutamate 5-phosphotransferase, EC 2.7.2.8
   ATP + N-Acetyl-L-glutamate <=> n-acetylglutamyl-phosphate + ADP  (cytosol)
   Genes: WP_005610256.1

13. N-acetyl-L-glutamate-5-semialdehyde:NADP+ 5-oxidoreductase (phosphrylating), EC 1.2.1.38
   NADPH + H+ + n-acetylglutamyl-phosphate => NADP + Phosphate + 2-Acetamido-5-oxopentanoate  (cytosol)
   Genes: WP_005610253.1

14. L-arginine carboxy-lyase (agmatine-forming), EC 4.1.1.19
   L-Arginine + H+ => Agmatine + CO2  (cytosol)
   Genes: WP_005611056.1

15. Agmatine amidinohydrolase, EC 3.5.3.11
   H2O + Agmatine => Urea + Putrescine  (cytosol)
   Genes: WP_005611054.1

16. carboxyspermidine:NADP+ oxidoreductase, EC 1.5.1.-, 1.5.1.43
   NADPH + H+ + Putrescine + L-Aspartate4-semialdehyde <=> H2O + NADP + (2S)-2-amino-5-[(3-aminopropyl)amino]pentanoate  (cytosol)
   Genes: WP_005611053.1

17. carboxyspermidine carboxy-lyase (spermidine-forming), EC 4.1.1.-, 4.1.1.96
   (2S)-2-amino-5-[(3-aminopropyl)amino]pentanoate + H+ => CO2 + Spermidine  (cytosol)
   Genes: WP_226969643.1

18. N-Carbamoylputrescine amidohydrolase, EC 3.5.1.53
   N-Carbamoylputrescine + H2O + 2 H+ => CO2 + NH3 + Putrescine  (cytosol)
   Genes: WP_023921055.1

19. 4-Aminobutyraldehyde:NAD+ oxidoreductase, EC 1.2.1.3
   4-Aminobutanal + H2O + NADP => GABA + NADPH + 2 H+  (cytosol)
   Genes: WP_270187906.1

20. 4-aminobutanal:NAD+ 1-oxidoreductase, EC 1.2.1.-, 1.2.1.19, 1.2.1.3
   H2O + NAD + 4-Aminobutanal => NADH + 2 H+ + GABA  (cytosol)
   Genes: WP_270187906.1